Model Exported from COBRA Toolbox (emilpaulitz/PCM): Diterpenoid biosynthesis
Organism: an organism or community that the file does not name
6 reactions and 2 genes.

reaction | equation | compartment | EC | gene rule | PMID
R02068: ent-copalyl-diphosphate lyase | 3 H+, proton + Geranylgeranyl_diphosphate + 28.708 prot_Q38802 => ent-Copalyl diphosphate | chloroplast | 5.5.1.13 | At4g02780 | -
R05092: ent-copalyl-diphosphate diphosphate-lyase | ent-Copalyl diphosphate + 1140.23 prot_Q9SAK2 => Diphosphate, Pyrophosphate + 3 H+, proton + ent-Kaurene | chloroplast | 4.2.3.19 | At1g79460 | -
R06312: 9alpha-copalyl-diphosphate lyase (decyclizing) | 3 H+, proton + Geranylgeranyl_diphosphate + 0.448082 prot_standard => 9alpha-Copalyl diphosphate | chloroplast | 5.5.1.14 | - | -
R09117: 9alpha-copalyl-diphosphate diphosphate-lyase (9beta-pimara-7,15-diene-forming) | 9alpha-Copalyl diphosphate + 0.448082 prot_standard => Diphosphate, Pyrophosphate + 3 H+, proton + 9beta-Pimara-7,15-diene | chloroplast | 4.2.3.35 | - | -
R09120: ent-copalyl-diphosphate diphosphate-lyase [ent-sandaracopimara-8(14),15-diene-forming] | ent-Copalyl diphosphate + 0.448082 prot_standard => Diphosphate, Pyrophosphate + 3 H+, proton + (+)-Sandaracopimaradiene | chloroplast | 4.2.3.29 | - | -
R09903: ent-copalyl-diphosphate diphosphate-lyase (cyclizing, ent-isokaurene-forming) | ent-Copalyl diphosphate + 0.448082 prot_standard => Diphosphate, Pyrophosphate + 3 H+, proton + ent-Isokaurene | chloroplast | 4.2.3.103 | - | -

Genes: At4g02780, At1g79460